B_longum_subsp_infantis (cdanielmachado/carveme_paper): Cysteine Metabolism
Organism: an organism or community that the file does not name
10 reactions and 10 genes.
The model file names no subsystems; reactions are grouped by the subsystem or pathway that their identifiers have in BiGG, VMH, KEGG or MetaCyc, so a group may be only a fragment of its pathway.

reaction | equation | compartment | EC | gene rule | PMID
Alanyl aminopeptidase (cys-gly) | Cys-Gly + H2O => L-Cysteine + Glycine | cytosol | 3.4.13.18 | BAJ69687_1 | -
Cysteine Desulfhydrase | L-Cysteine + H2O => Hydrogen sulfide + Ammonium + Pyruvate | cytosol | 4.4.1.8 | BAJ68353_1 | -
Cysteine synthase | O-Acetyl-L-serine + Hydrogen sulfide => Acetate + L-Cysteine + H+ | cytosol | 2.5.1.65 | BAJ69337_1 | -
Cysteine transaminase | 2-Oxoglutarate + L-Cysteine <=> L-Glutamate + Mercaptopyruvate | cytosol | 2.6.1.3 | BAJ69587_1 | -
Sulfate adenyltransferase | ATP + GTP + H2O + Sulfate => Adenosine 5'-phosphosulfate + GDP + Phosphate + Diphosphate | cytosol | 2.7.7.4 | BAJ69571_1 | -
Adenylyl-sulfate kinase | Adenosine 5'-phosphosulfate + ATP => ADP + H+ + 3'-Phosphoadenylyl sulfate | cytosol | 2.7.1.25 | BAJ68549_1 or BAJ69737_1 | -
Phosphoadenylyl-sulfate reductase (thioredoxin) | 3'-Phosphoadenylyl sulfate + Reduced thioredoxin => 2 H+ + Adenosine 3',5'-bisphosphate + Sulfite + Oxidized thioredoxin | cytosol | 1.8.4.8 | - | -
3',5'-bisphosphate nucleotidase | H2O + Adenosine 3',5'-bisphosphate => AMP + Phosphate | cytosol | 3.1.3.7 | BAJ69780_1 | -
Serine O-acetyltransferase | Acetyl-CoA + L-Serine <=> O-Acetyl-L-serine + CoA | cytosol | 2.3.1.30 | BAJ69226_1 | -
O-acetyl-L-serine sulfhydrylase | O-Acetyl-L-serine + Thiosulfate => Acetate + S-Sulfo-L-cysteine | cytosol | 2.5.1.47 | BAJ67863_1 | -